Naphthalene degradation in Modestobacter italicus
Subsystem of KBase model GCF_000306785.1, a genome-scale metabolic model of Modestobacter italicus. It holds 4 reactions and 5 genes.
The model file names no subsystems; reactions are grouped by the subsystem or pathway that their identifiers have in BiGG, VMH, KEGG or MetaCyc, so a group may be only a fragment of its pathway.

1. rxn04712, EC 4.1.99.-
   Fumarate + 2-Methylnaphthalene → Naphthyl-2-methyl-succinic acid  (cytosol)
   Genes: MODMU_RS26040 and MODMU_RS05650

2. salicylate,NADH:oxygen oxidoreductase (1-hydroxylating,decarboxylating), EC 1.14.13.1
   NADH + O2 + 2 H+ + 3-Methylsalicylate → H2O + NAD + CO2 + 3-Methylcatechol  (cytosol)
   Genes: MODMU_RS13100 and MODMU_RS14345 and MODMU_RS18405

3. salicylate,NADH:oxygen oxidoreductase (1-hydroxylating,decarboxylating), EC 1.14.13.1
   NADH + O2 + 2 H+ + m-Cresotic acid → H2O + NAD + CO2 + 4-Methylcatechol  (cytosol)
   Genes: MODMU_RS13100 and MODMU_RS14345 and MODMU_RS18405

4. salicylate,NADH:oxygen oxidoreductase (1-hydroxylating,decarboxylating), EC 1.14.13.1
   NADH + O2 + 2 H+ + 4-Hydroxymethylsalicylate → H2O + NAD + CO2 + 4-Hydroxymethylcatechol  (cytosol)
   Genes: MODMU_RS13100 and MODMU_RS14345 and MODMU_RS18405

Genes: MODMU_RS26040, MODMU_RS05650, MODMU_RS13100, MODMU_RS14345, MODMU_RS18405